A KEGG organism pathway
Organism: Paroceanicella profunda (Prokaryotes > Bacteria > Alphaproteobacteria > Paroceanicella)
Derived from the reference map by orthology, which does not show that the pathway is active here.

[Reaction sequence 1 (genes listed for only part of it)]
(1) Catechol => cis,cis-Muconate. Catechol + Oxygen <=> cis,cis-Muconate (R00817, EC 1.13.11.1). Catalysed by catechol 1,2-dioxygenase: FDP22_07465.
(2) cis,cis-Muconate => (S)-5-Oxo-2,5-dihydrofuran-2-acetate. Reaction R06989. No gene is listed for this step.
(3) (S)-5-Oxo-2,5-dihydrofuran-2-acetate => 2-Oxo-2,3-dihydrofuran-5-acetate. Reaction R06990. No gene is listed for this step.
(4) 2-Oxo-2,3-dihydrofuran-5-acetate => 3-Oxoadipate. 2-Oxo-2,3-dihydrofuran-5-acetate + H2O <=> 3-Oxoadipate (R02991, EC 3.1.1.24). Catalysed by 3-oxoadipate enol-lactonase: pcaD (FDP22_00910).

[Further reactions]
* 2-Hydroxy-2,4-pentadienoate => 4-Hydroxy-2-oxopentanoate. 2-Hydroxy-2,4-pentadienoate + H2O <=> 4-Hydroxy-2-oxopentanoate (R02601, EC 4.2.1.80). Catalysed by 2-keto-4-pentenoate hydratase: FDP22_12860, FDP22_21345.
* trans-Cinnamate => cis-3-(3-Carboxyethenyl)-3,5-cyclohexadiene-1,2-diol. trans-Cinnamate + Oxygen + NADH + H+ <=> cis-3-(3-Carboxyethenyl)-3,5-cyclohexadiene-1,2-diol + NAD+ (R06783, EC 1.14.12.19). Catalysed by 3-phenylpropionate/trans-cinnamate dioxygenase ferredoxin reductase component: FDP22_09535, FDP22_21925, FDP22_22705; 3-phenylpropionate/trans-cinnamate dioxygenase ferredoxin component: FDP22_22640.
* trans-3-Hydroxycinnamate => trans-2,3-Dihydroxycinnamate. trans-3-Hydroxycinnamate + Oxygen + NADH + H+ <=> trans-2,3-Dihydroxycinnamate + H2O + NAD+ (R06787, EC 1.14.13.127). Catalysed by 3-(3-hydroxy-phenyl)propionate hydroxylase: FDP22_18455.
* 2-Hydroxy-5-carboxymethylmuconate semialdehyde => 5-Carboxymethyl-2-hydroxymuconate. 2-Hydroxy-5-carboxymethylmuconate semialdehyde + NAD+ + H2O <=> 5-Carboxymethyl-2-hydroxymuconate + NADH + H+ (R04418, EC 1.2.1.60). Catalysed by 5-carboxymethyl-2-hydroxymuconic-semialdehyde dehydrogenase: hpaE (FDP22_04520).
* 5-Carboxymethyl-2-hydroxymuconate <=> 5-Carboxy-2-oxohept-3-enedioate (R04379, EC 5.3.3.10). Catalysed by 5-carboxymethyl-2-hydroxymuconate isomerase: FDP22_12845.
* 4-Methylcatechol => 3-Methyl-cis,cis-hexadienedioate. 4-Methylcatechol + Oxygen <=> 3-Methyl-cis,cis-hexadienedioate (R05299, EC 1.13.11.1). Catalysed by catechol 1,2-dioxygenase: FDP22_07465.
* 3,4-Dihydroxybenzoate => 3-Carboxy-cis,cis-muconate. 3,4-Dihydroxybenzoate + Oxygen <=> 3-Carboxy-cis,cis-muconate (R01631, EC 1.13.11.3). Catalysed by protocatechuate 3,4-dioxygenase, alpha subunit: pcaG (FDP22_00925); protocatechuate 3,4-dioxygenase, beta subunit: pcaH (FDP22_00920).
* 3-Carboxy-cis,cis-muconate => 2-Carboxy-2,5-dihydro-5-oxofuran-2-acetate. 2-Carboxy-2,5-dihydro-5-oxofuran-2-acetate <=> 3-Carboxy-cis,cis-muconate (R03307, EC 5.5.1.2). Catalysed by 3-carboxy-cis,cis-muconate cycloisomerase: FDP22_00935.
* 2-Carboxy-2,5-dihydro-5-oxofuran-2-acetate => 2-Oxo-2,3-dihydrofuran-5-acetate. 2-Carboxy-2,5-dihydro-5-oxofuran-2-acetate <=> 2-Oxo-2,3-dihydrofuran-5-acetate + CO2 (R03470, EC 4.1.1.44). Catalysed by 4-carboxymuconolactone decarboxylase: pcaC (FDP22_00915).
* 4-Hydroxybenzoate => 3,4-Dihydroxybenzoate. 4-Hydroxybenzoate + Oxygen + NADPH + H+ <=> 3,4-Dihydroxybenzoate + NADP+ + H2O (R01298, EC 1.14.13.2). Catalysed by p-hydroxybenzoate 3-monooxygenase: pobA (FDP22_08680).
* epsilon-Caprolactone => 6-Hydroxyhexanoic acid. epsilon-Caprolactone + H2O <=> 6-Hydroxyhexanoic acid (R03751, EC 3.1.1.17). Catalysed by gluconolactonase: FDP22_21505.
* 4-Hydroxyphenylacetate => 3,4-Dihydroxyphenylacetate. 4-Hydroxyphenylacetate + Oxygen + NADH + H+ <=> 3,4-Dihydroxyphenylacetate + NAD+ + H2O (R02698, EC 1.14.14.9). Catalysed by 4-hydroxyphenylacetate 3-monooxygenase: FDP22_03070.
* 3-(3-Hydroxyphenyl)propanoic acid => 3-(2,3-Dihydroxyphenyl)propanoate. 3-(3-Hydroxyphenyl)propanoic acid + Oxygen + NADH + H+ <=> 3-(2,3-Dihydroxyphenyl)propanoate + H2O + NAD+ (R06786, EC 1.14.13.127). Catalysed by 3-(3-hydroxy-phenyl)propionate hydroxylase: FDP22_18455.
* Phenylpropanoate => cis-3-(Carboxy-ethyl)-3,5-cyclo-hexadiene-1,2-diol. Phenylpropanoate + Oxygen + NADH + H+ <=> cis-3-(Carboxy-ethyl)-3,5-cyclo-hexadiene-1,2-diol + NAD+ (R06782, EC 1.14.12.19). Catalysed by 3-phenylpropionate/trans-cinnamate dioxygenase ferredoxin reductase component: FDP22_09535, FDP22_21925, FDP22_22705; 3-phenylpropionate/trans-cinnamate dioxygenase ferredoxin component: FDP22_22640.
* 1-Hydroxymethylnaphthalene => 1-Naphthaldehyde. 1-Hydroxymethylnaphthalene + NAD+ <=> 1-Naphthaldehyde + NADH + H+ (R06917, EC 1.1.1.1). Catalysed by S-(hydroxymethyl)glutathione dehydrogenase / alcohol dehydrogenase: FDP22_18720.
* (2-Naphthyl)methanol => 2-Naphthaldehyde. (2-Naphthyl)methanol + NAD+ <=> 2-Naphthaldehyde + NADH + H+ (R06927, EC 1.1.1.1). Catalysed by S-(hydroxymethyl)glutathione dehydrogenase / alcohol dehydrogenase: FDP22_18720.

Name of this pathway: Degradation of aromatic compounds - Paroceanicella profunda
KEGG pathway ppru01220
Class: Pathway map
